Model Exported from COBRA Toolbox (emilpaulitz/PCM): MetaCyc:D-galactose detoxification
Organism: an organism or community that the file does not name
6 reactions and 1 gene.

reaction | equation | compartment | EC | gene rule | PMID
UTP:alpha-D-galactose-1-phosphate uridylyltransferase | Uridine triphosphate + alpha-D-Galactose 1-phosphate → Diphosphate, Pyrophosphate + UDP-alpha-D-galactose + H+, proton | chloroplast | - | - | -
UTP:alpha-D-galactose-1-phosphate uridylyltransferase (reversible) | Diphosphate, Pyrophosphate + UDP-alpha-D-galactose + H+, proton → Uridine triphosphate + alpha-D-Galactose 1-phosphate | chloroplast | - | - | -
ATP:alpha-D-galactose 1-phosphotransferase (reversible) | Adenosine 5-diphosphate + alpha-D-Galactose 1-phosphate → Adenosine 5-triphosphate + H+, proton + alpha-D-Galactose | chloroplast | - | - | -
ATP:alpha-D-galactose 1-phosphotransferase | Adenosine 5-triphosphate + H+, proton + alpha-D-Galactose → Adenosine 5-diphosphate + alpha-D-Galactose 1-phosphate | chloroplast | - | - | -
UDPG epimerase (reversible) | UDP-alpha-D-galactose → UDP-Glucose | chloroplast | 5.1.3.2 | ATSus_1_2G37990 | -
UDPG epimerase | UDP-Glucose → UDP-alpha-D-galactose | chloroplast | 5.1.3.2 | ATSus_1_2G37990 | -